ecoli_k12 (kshitijtandon/fisabio-gapseq-workshop), a genome-scale metabolic model of an organism or community that the file does not name: subsystems with one or two reactions (part 3 of 4)

tetrahydrofolate salvage from 5,10-methenyltetrahydrofolate
- H2O + 5-10-Methenyltetrahydrofolate <-> H+ + 10-Formyltetrahydrofolate in the cytosol. 5,10-Methenyltetrahydrofolate 5-hydrolase(decyclizing) (EC 3.5.4.9), encoded by NP_415062.1.
- 10-Formyltetrahydrofolate + GAR <-> H+ + Tetrahydrofolate + N-Formyl-GAR in the cytosol. 10-Formyltetrahydrofolate:5'-phosphoribosylglycinamide formyltransferase (EC 2.1.2.2), encoded by NP_416995.1.

geranyl diphosphate biosynthesis
- Isopentenyldiphosphate + DMAPP <-> PPi + H+ + Geranyldiphosphate in the cytosol. Dimethylallyl-diphosphate:isopentenyl-diphosphate (EC 2.5.1.1), encoded by NP_414955.1.

trans, trans-farnesyl diphosphate biosynthesis
- Isopentenyldiphosphate + DMAPP <-> PPi + H+ + Geranyldiphosphate in the cytosol. Dimethylallyl-diphosphate:isopentenyl-diphosphate (EC 2.5.1.1), encoded by NP_414955.1.
- Isopentenyldiphosphate + Geranyldiphosphate -> PPi + H+ + Farnesyldiphosphate in the cytosol. Geranyl-diphosphate:isopentenyl-diphosphate geranyltrans-transferase (EC 2.5.1.10), encoded by NP_414955.1.

taurine biosynthesis I
- H+ + L-Cysteate -> CO2 + Taurine in the cytosol. 3-Sulfo-L-alanine carboxy-lyase (taurine-forming) (EC 4.1.1.15), encoded by NP_416010.1 or NP_417974.1 or NP_418096.4.

taurine degradation III
- 2-Oxoglutarate + Taurine -> L-Glutamate + Sulfoacetaldehyde in the cytosol. Taurine:2-oxoglutarate aminotransferase (EC 2.6.1.55), encoded by NP_417148.1.

vitamin B6 degradation
- O2 + Pyridoxol -> H2O2 + Pyridoxal in the cytosol. Pyridoxine:oxygen oxidoreductase (deaminating) (EC 1.4.3.5), encoded by NP_414845.1 or NP_416155.1.

L-tyrosine biosynthesis II
- Chorismate -> Prephenate in the cytosol. Chorismate pyruvatemutase (EC 5.4.99.5), encoded by NP_417090.1 or NP_417091.1.

L-tyrosine biosynthesis III
- Chorismate -> Prephenate in the cytosol. Chorismate pyruvatemutase (EC 5.4.99.5), encoded by NP_417090.1 or NP_417091.1.

bacilysin biosynthesis
- Chorismate -> Prephenate in the cytosol. Chorismate pyruvatemutase (EC 5.4.99.5), encoded by NP_417090.1 or NP_417091.1.

4-aminobenzoate biosynthesis
- L-Glutamine + Chorismate <-> L-Glutamate + ADC in the cytosol. chorismate:L-glutamine aminotransferase (EC 2.6.1.85, 6.3.5.8), encoded by (NP_415780.1 or NP_416326.1) and NP_417819.1.
- ADC -> H+ + Pyruvate + ABEE in the cytosol. 4-amino-4-deoxychorismate pyruvate-lyase (EC 4.1.3.38), encoded by NP_415614.1.

chloramphenicol biosynthesis
- L-Glutamine + Chorismate <-> L-Glutamate + ADC in the cytosol. chorismate:L-glutamine aminotransferase (EC 2.6.1.85, 6.3.5.8), encoded by (NP_415780.1 or NP_416326.1) and NP_417819.1.

salicylate biosynthesis I
- Chorismate <-> Isochorismate in the cytosol. Chorismate hydroxymutase (EC 5.4.4.2), encoded by NP_415125.1.

3-dimethylallyl-4-hydroxybenzoate biosynthesis
- NAD + Prephenate -> CO2 + NADH + p-hydroxyphenylpyruvate in the cytosol. Prephenate:NAD+ oxidoreductase(decarboxylating) (EC 1.3.1.12), encoded by NP_417091.1.

D-gluconate degradation
- ATP + GLCN -> H+ + ADP + 6-Phospho-D-gluconate in the cytosol. ATP:D-Gluconate 6-phosphotransferase (EC 2.7.1.12), encoded by NP_417894.2.

caffeine degradation III (bacteria, via demethylation)
- H2O + NAD + HYXN <-> H+ + NADH + XAN in the cytosol. hypoxanthine:NAD+ oxidoreductase (EC 1.17.1.4, 1.1.1.204), encoded by (NP_414818.1 or NP_417342.1 or NP_417357.1) and NP_414819.1 and NP_417344.1.
- H2O + NAD + XAN <-> H+ + NADH + Urate in the cytosol. xanthine:NAD+ oxidoreductase (EC 1.17.1.4, 1.1.1.204), encoded by (NP_414818.1 or NP_417342.1 or NP_417357.1) and NP_414819.1 and NP_417343.1 and NP_417344.1.

theophylline degradation
- H2O + NAD + HYXN <-> H+ + NADH + XAN in the cytosol. hypoxanthine:NAD+ oxidoreductase (EC 1.17.1.4, 1.1.1.204), encoded by (NP_414818.1 or NP_417342.1 or NP_417357.1) and NP_414819.1 and NP_417344.1.
- H2O + NAD + XAN <-> H+ + NADH + Urate in the cytosol. xanthine:NAD+ oxidoreductase (EC 1.17.1.4, 1.1.1.204), encoded by (NP_414818.1 or NP_417342.1 or NP_417357.1) and NP_414819.1 and NP_417343.1 and NP_417344.1.

3-dehydroquinate biosynthesis I
- H2O + Phosphoenolpyruvate + D-Erythrose4-phosphate -> Phosphate + DAHP in the cytosol. Phosphoenolpyruvate:D-erythrose-4-phosphate C-(1-carboxyvinyl)transferase (phosphate hydrolysing, 2-carboxy-2-oxoethyl-forming) (EC 2.5.1.54, 4.1.2.15), encoded by NP_415275.1 or NP_416219.1 or NP_417092.1.
- DAHP -> Phosphate + 5-Dehydroquinate in the cytosol. 2-Dehydro-3-deoxy-D-arabino-heptonate 7-phosphate phosphate-lyase (cyclyzing) (EC 4.2.3.4, 4.6.1.3), encoded by NP_417848.1.

shikimate degradation II
- NAD + Quinate <-> H+ + NADH + 5-Dehydroquinate in the cytosol. L-quinate:NAD+ 3-oxidoreductase (EC 1.1.1.282), encoded by NP_416207.1.

glutathionylspermidine biosynthesis
- ATP + GSH + Spermidine -> Phosphate + H+ + ADP + Glutathionylspermidine in the cytosol. gamma-L-Glutamyl-L-cysteinyl-glycine:spermidine ligase (ADP-forming) (EC 6.3.1.9, 6.3.1.8), encoded by NP_417510.1 or NP_418607.1.

thiosulfate disproportionation IV (rhodanese)
- HCN + H2S2O3 -> H+ + Sulfite + Thiocyanate in the cytosol. thiosulfate:cyanide sulfurtranserase (EC 2.8.1.1), encoded by NP_415824.1.

L-arginine degradation X (arginine monooxygenase pathway)
- H2O + 4-Guanidinobutanoate -> GABA + Urea in the cytosol. 4-Guanidinobutanoate amidinohydrolase (EC 3.5.3.7), no gene assigned.

L-arginine degradation XI
- H2O + 4-Guanidinobutanoate -> GABA + Urea in the cytosol. 4-Guanidinobutanoate amidinohydrolase (EC 3.5.3.7), no gene assigned.

fructose degradation
- ATP + D-fructose-1-phosphate -> H+ + ADP + D-fructose-1,6-bisphosphate in the cytosol. ATP:D-fructose-1-phosphate 6-phosphotransferase (EC 2.7.1.56), encoded by NP_416673.1.
- ATP + D-Tagatose 6-phosphate -> H+ + ADP + D-Tagatose 1,6-biphosphate in the cytosol. ATP:D-tagatose-6-phosphate 1-phosphotransferase (EC 2.7.1.11), encoded by NP_416237.3 or NP_416673.1 or NP_418351.1.

ferulate degradation
- ATP + CoA + Ferulate -> PPi + H+ + AMP + Feruloyl-CoA in the cytosol. Ferulate:CoA ligase (AMP-forming) (EC 6.2.1.34), encoded by NP_414579.4 or NP_416216.5 or NP_416319.1.

coumarins biosynthesis (engineered)
- ATP + CoA + Ferulate -> PPi + H+ + AMP + Feruloyl-CoA in the cytosol. Ferulate:CoA ligase (AMP-forming) (EC 6.2.1.34), encoded by NP_414579.4 or NP_416216.5 or NP_416319.1.

dTDP-D-forosamine biosynthesis
- Glucose-1-phosphate + TTP <-> PPi + dTDPglucose in the cytosol. dTTP:alpha-D-glucose-1-phosphate thymidylyltransferase (EC 2.7.7.24), encoded by NP_416543.1 or NP_418236.1.
- dTDPglucose -> H2O + dTDP-4-oxo-6-deoxy-D-glucose in the cytosol. dTDPglucose 4,6-hydro-lyase (EC 4.2.1.46), encoded by NP_416545.1 or YP_026255.1.

dTDP-3-acetamido-alpha-D-fucose biosynthesis
- Glucose-1-phosphate + TTP <-> PPi + dTDPglucose in the cytosol. dTTP:alpha-D-glucose-1-phosphate thymidylyltransferase (EC 2.7.7.24), encoded by NP_416543.1 or NP_418236.1.
- dTDPglucose -> H2O + dTDP-4-oxo-6-deoxy-D-glucose in the cytosol. dTDPglucose 4,6-hydro-lyase (EC 4.2.1.46), encoded by NP_416545.1 or YP_026255.1.

dTDP-D-olivose, dTDP-D-oliose and dTDP-D-mycarose biosynthesis
- Glucose-1-phosphate + TTP <-> PPi + dTDPglucose in the cytosol. dTTP:alpha-D-glucose-1-phosphate thymidylyltransferase (EC 2.7.7.24), encoded by NP_416543.1 or NP_418236.1.
- dTDPglucose -> H2O + dTDP-4-oxo-6-deoxy-D-glucose in the cytosol. dTDPglucose 4,6-hydro-lyase (EC 4.2.1.46), encoded by NP_416545.1 or YP_026255.1.

dTDP-L-olivose biosynthesis
- Glucose-1-phosphate + TTP <-> PPi + dTDPglucose in the cytosol. dTTP:alpha-D-glucose-1-phosphate thymidylyltransferase (EC 2.7.7.24), encoded by NP_416543.1 or NP_418236.1.
- dTDPglucose -> H2O + dTDP-4-oxo-6-deoxy-D-glucose in the cytosol. dTDPglucose 4,6-hydro-lyase (EC 4.2.1.46), encoded by NP_416545.1 or YP_026255.1.

dTDP-L-mycarose biosynthesis
- Glucose-1-phosphate + TTP <-> PPi + dTDPglucose in the cytosol. dTTP:alpha-D-glucose-1-phosphate thymidylyltransferase (EC 2.7.7.24), encoded by NP_416543.1 or NP_418236.1.
- dTDPglucose -> H2O + dTDP-4-oxo-6-deoxy-D-glucose in the cytosol. dTDPglucose 4,6-hydro-lyase (EC 4.2.1.46), encoded by NP_416545.1 or YP_026255.1.

dTDP-L-megosamine biosynthesis
- Glucose-1-phosphate + TTP <-> PPi + dTDPglucose in the cytosol. dTTP:alpha-D-glucose-1-phosphate thymidylyltransferase (EC 2.7.7.24), encoded by NP_416543.1 or NP_418236.1.
- dTDPglucose -> H2O + dTDP-4-oxo-6-deoxy-D-glucose in the cytosol. dTDPglucose 4,6-hydro-lyase (EC 4.2.1.46), encoded by NP_416545.1 or YP_026255.1.

dTDP-D-beta-fucofuranose biosynthesis
- Glucose-1-phosphate + TTP <-> PPi + dTDPglucose in the cytosol. dTTP:alpha-D-glucose-1-phosphate thymidylyltransferase (EC 2.7.7.24), encoded by NP_416543.1 or NP_418236.1.
- dTDPglucose -> H2O + dTDP-4-oxo-6-deoxy-D-glucose in the cytosol. dTDPglucose 4,6-hydro-lyase (EC 4.2.1.46), encoded by NP_416545.1 or YP_026255.1.

dTDP-3-acetamido-3,6-dideoxy-alpha-D-glucose biosynthesis
- Glucose-1-phosphate + TTP <-> PPi + dTDPglucose in the cytosol. dTTP:alpha-D-glucose-1-phosphate thymidylyltransferase (EC 2.7.7.24), encoded by NP_416543.1 or NP_418236.1.
- dTDPglucose -> H2O + dTDP-4-oxo-6-deoxy-D-glucose in the cytosol. dTDPglucose 4,6-hydro-lyase (EC 4.2.1.46), encoded by NP_416545.1 or YP_026255.1.

dTDP-6-deoxy-alpha-D-allose biosynthesis
- Glucose-1-phosphate + TTP <-> PPi + dTDPglucose in the cytosol. dTTP:alpha-D-glucose-1-phosphate thymidylyltransferase (EC 2.7.7.24), encoded by NP_416543.1 or NP_418236.1.
- dTDPglucose -> H2O + dTDP-4-oxo-6-deoxy-D-glucose in the cytosol. dTDPglucose 4,6-hydro-lyase (EC 4.2.1.46), encoded by NP_416545.1 or YP_026255.1.

dTDP-alpha-D-mycaminose biosynthesis
- Glucose-1-phosphate + TTP <-> PPi + dTDPglucose in the cytosol. dTTP:alpha-D-glucose-1-phosphate thymidylyltransferase (EC 2.7.7.24), encoded by NP_416543.1 or NP_418236.1.
- dTDPglucose -> H2O + dTDP-4-oxo-6-deoxy-D-glucose in the cytosol. dTDPglucose 4,6-hydro-lyase (EC 4.2.1.46), encoded by NP_416545.1 or YP_026255.1.

dTDP-beta-L-4-epi-vancosamine biosynthesis
- Glucose-1-phosphate + TTP <-> PPi + dTDPglucose in the cytosol. dTTP:alpha-D-glucose-1-phosphate thymidylyltransferase (EC 2.7.7.24), encoded by NP_416543.1 or NP_418236.1.
- dTDPglucose -> H2O + dTDP-4-oxo-6-deoxy-D-glucose in the cytosol. dTDPglucose 4,6-hydro-lyase (EC 4.2.1.46), encoded by NP_416545.1 or YP_026255.1.

dTDP-beta-L-digitoxose biosynthesis
- Glucose-1-phosphate + TTP <-> PPi + dTDPglucose in the cytosol. dTTP:alpha-D-glucose-1-phosphate thymidylyltransferase (EC 2.7.7.24), encoded by NP_416543.1 or NP_418236.1.
- dTDPglucose -> H2O + dTDP-4-oxo-6-deoxy-D-glucose in the cytosol. dTDPglucose 4,6-hydro-lyase (EC 4.2.1.46), encoded by NP_416545.1 or YP_026255.1.

dTDP-D-ravidosamine and dTDP-4-acetyl-D-ravidosamine biosynthesis
- Glucose-1-phosphate + TTP <-> PPi + dTDPglucose in the cytosol. dTTP:alpha-D-glucose-1-phosphate thymidylyltransferase (EC 2.7.7.24), encoded by NP_416543.1 or NP_418236.1.
- dTDPglucose -> H2O + dTDP-4-oxo-6-deoxy-D-glucose in the cytosol. dTDPglucose 4,6-hydro-lyase (EC 4.2.1.46), encoded by NP_416545.1 or YP_026255.1.

glycerol degradation III
- H+ + NADH + Propanal <-> NAD + Optal in the cytosol. Propane-1,3-diol:NAD+ 1-oxidoreductase (EC 1.1.1.1), encoded by NP_415757.1 or NP_416948.4 or NP_417279.2 or YP_026233.1.
- NAD + 1,3-Propanediol <-> H+ + NADH + 3-Hydroxypropanal in the cytosol. propane-1,3-diol:NAD+ 1-oxidoreductase (EC 1.1.1.202), encoded by NP_415757.1 or NP_416948.4 or NP_417279.2 or YP_026233.1.

D-xylose degradation VI
- D-Xylonate -> H2O + 2-Dehydro-3-deoxy-D-xylonate in the cytosol. D-Xylonate hydro-lyase (EC 4.2.1.82), encoded by NP_414803.1 or NP_418717.1.

L-arabinose degradation V
- L-Arabinonate -> H2O + 2-Dehydro-3-deoxy-L-pentonate in the cytosol. L-Arabinonate hydro-lyase (EC 4.2.1.25), encoded by YP_026248.1.

phenylethylamine degradation II
- H2O + NAD + alpha-Tolualdehyde <-> H+ + NADH + PACT in the cytosol. Phenylacetaldehyde:NAD+ oxidoreductase (EC 1.2.1.39), encoded by NP_414846.1 or NP_415816.1 or NP_415903.4 or NP_415933.1 or NP_415961.1 or NP_416042.2 or NP_417147.1 or NP_418045.4.

styrene degradation
- H2O + NAD + alpha-Tolualdehyde <-> H+ + NADH + PACT in the cytosol. Phenylacetaldehyde:NAD+ oxidoreductase (EC 1.2.1.39), encoded by NP_414846.1 or NP_415816.1 or NP_415903.4 or NP_415933.1 or NP_415961.1 or NP_416042.2 or NP_417147.1 or NP_418045.4.

phenylethanol degradation
- H2O + NAD + alpha-Tolualdehyde <-> H+ + NADH + PACT in the cytosol. Phenylacetaldehyde:NAD+ oxidoreductase (EC 1.2.1.39), encoded by NP_414846.1 or NP_415816.1 or NP_415903.4 or NP_415933.1 or NP_415961.1 or NP_416042.2 or NP_417147.1 or NP_418045.4.

phenylacetate degradation II (anaerobic)
- ATP + CoA + PACT -> PPi + 2 H+ + AMP + Phenylacetyl-CoA in the cytosol. Phenylacetate:CoA ligase (EC 6.2.1.30, 6.2.1.21), encoded by NP_415916.1.

glycine betaine biosynthesis II (Gram-positive bacteria)
- H2O + Betaine aldehyde + NAD -> 2 H+ + NADH + BET in the cytosol. p-cumic alcohol:NAD+ oxidoreductase (EC 1.2.1.8), encoded by NP_414845.1 or NP_414846.1 or NP_415816.1 or NP_415903.4 or NP_415933.1 or NP_415961.1 or NP_416042.2 or NP_417147.1 or NP_418045.4.
- H2O + Betaine aldehyde + NADP <-> 2 H+ + NADPH + BET in the cytosol. p-Cumic alcohol:NADP+ oxidoreductase (EC 1.2.1.8), encoded by NP_414845.1 or NP_414846.1 or NP_415816.1 or NP_415903.4 or NP_415933.1 or NP_415961.1 or NP_416042.2 or NP_417147.1 or NP_418045.4.

catechol degradation to 2-hydroxypentadienoate II
- H2O + NAD + 2-Hydroxymuconic semialdehyde <-> 2 H+ + NADH + 2-Hydroxymuconate in the cytosol. 2-Hydroxymuconate semialdehyde:NAD+ 6-oxidoreductase (EC 1.2.1.85), encoded by NP_414846.1 or NP_415816.1 or NP_415903.4 or NP_415933.1 or NP_415961.1 or NP_417147.1 or NP_418045.4.

protocatechuate degradation III (para-cleavage pathway)
- H2O + NAD + 2-Hydroxymuconic semialdehyde <-> 2 H+ + NADH + 2-Hydroxymuconate in the cytosol. 2-Hydroxymuconate semialdehyde:NAD+ 6-oxidoreductase (EC 1.2.1.85), encoded by NP_414846.1 or NP_415816.1 or NP_415903.4 or NP_415933.1 or NP_415961.1 or NP_417147.1 or NP_418045.4.

4-amino-3-hydroxybenzoate degradation
- H2O + NAD + 2-Hydroxymuconic semialdehyde <-> 2 H+ + NADH + 2-Hydroxymuconate in the cytosol. 2-Hydroxymuconate semialdehyde:NAD+ 6-oxidoreductase (EC 1.2.1.85), encoded by NP_414846.1 or NP_415816.1 or NP_415903.4 or NP_415933.1 or NP_415961.1 or NP_417147.1 or NP_418045.4.

2,3-dihydroxybenzoate degradation
- H2O + NAD + 2-Hydroxymuconic semialdehyde <-> 2 H+ + NADH + 2-Hydroxymuconate in the cytosol. 2-Hydroxymuconate semialdehyde:NAD+ 6-oxidoreductase (EC 1.2.1.85), encoded by NP_414846.1 or NP_415816.1 or NP_415903.4 or NP_415933.1 or NP_415961.1 or NP_417147.1 or NP_418045.4.

phenylmercury acetate degradation
- H+ + NADPH + Hg2+ -> NADP + Hg in the cytosol. Hg:NADP+ oxidoreductase (EC 1.16.1.1), encoded by NP_414658.1 or NP_414838.2 or NP_417957.1.

D-galactose degradation II
- H2O + L-Gulonolactone <-> H+ + Gulonate in the cytosol. L-Gulono-1,4-lactone lactonohydrolase (EC 3.1.1.17), no gene assigned.

carbaryl degradation
- H2O + NAD + Salicylaldehyde <-> 2 H+ + NADH + SALC in the cytosol. salicylaldehyde:NAD+ oxidoreductase (EC 1.2.1.65), encoded by NP_414846.1 or NP_415816.1 or NP_415903.4 or NP_415933.1 or NP_415961.1 or NP_416042.2 or NP_417147.1 or NP_418045.4.

5-hydroxymethylfurfural degradation
- ATP + CoA + 2-Furoate -> PPi + AMP + 2-Furoyl-CoA in the cytosol. 2-Furoate:CoA ligase (AMP-forming) (EC 6.2.1.31), encoded by NP_416319.1.

furfural degradation
- ATP + CoA + 2-Furoate -> PPi + AMP + 2-Furoyl-CoA in the cytosol. 2-Furoate:CoA ligase (AMP-forming) (EC 6.2.1.31), encoded by NP_416319.1.

gallate biosynthesis
- 5-Dehydroquinate -> H2O + 3-Dehydroshikimate in the cytosol. 3-Dehydroquinate hydro-lyase (EC 4.2.1.10), encoded by NP_416208.1.

biotin biosynthesis from 8-amino-7-oxononanoate II
- CO2 + ATP + 7-8-Diaminononanoate -> Phosphate + 3 H+ + ADP + Dethiobiotin in the cytosol. 7,8-Diaminononanoate:carbon-dioxide cyclo-ligase (EC 6.3.3.3), encoded by NP_415299.1.
- 2 S-Adenosyl-L-methionine + Dethiobiotin + 2 Reducedferredoxin + S -> 2 L-Methionine + BIOT + 2 5'-Deoxyadenosine + 2 Oxidizedferredoxin in the cytosol. Dethiobiotin:sulfur sulfurtransferase (EC 2.8.1.6), encoded by NP_415296.1.

biotin biosynthesis from 8-amino-7-oxononanoate III
- CO2 + ATP + 7-8-Diaminononanoate -> Phosphate + 3 H+ + ADP + Dethiobiotin in the cytosol. 7,8-Diaminononanoate:carbon-dioxide cyclo-ligase (EC 6.3.3.3), encoded by NP_415299.1.
- 2 S-Adenosyl-L-methionine + Dethiobiotin + 2 Reducedferredoxin + S -> 2 L-Methionine + BIOT + 2 5'-Deoxyadenosine + 2 Oxidizedferredoxin in the cytosol. Dethiobiotin:sulfur sulfurtransferase (EC 2.8.1.6), encoded by NP_415296.1.

8-amino-7-oxononanoate biosynthesis III
- ATP + CoA + Pimelate -> PPi + H+ + AMP + Pimeloyl-CoA in the cytosol. 6-Carboxyhyxanoate:CoA ligase (AMP-forming) (EC 6.2.1.14), encoded by NP_417079.1.
- H+ + L-Alanine + Pimeloyl-CoA -> CO2 + CoA + 8-Amino-7-oxononanoate in the cytosol. 6-Carboxyhexanoyl-CoA:L-alanine C-carboxyhexanoyltransferase (decarboxylating) (EC 2.3.1.47), encoded by NP_415297.1 or NP_418074.1.

8-amino-7-oxononanoate biosynthesis II
- H+ + L-Alanine + Pimeloyl-CoA -> CO2 + CoA + 8-Amino-7-oxononanoate in the cytosol. 6-Carboxyhexanoyl-CoA:L-alanine C-carboxyhexanoyltransferase (decarboxylating) (EC 2.3.1.47), encoded by NP_415297.1 or NP_418074.1.

thiamine diphosphate biosynthesis III (Staphylococcus)
- 4-Methyl-5--2-phosphoethyl-thiazole + 4-Amino-2-methyl-5-diphosphomethylpyrimidine -> PPi + Thiamine phosphate in the cytosol. 2-methyl-4-amino-5-hydroxymethylpyrimidine-diphosphate:4-methyl-5-(2-phosphoethyl)-thiazole 2-methyl-4-aminopyridine-5-methenyltransferase (EC 2.5.1.3), encoded by NP_418421.1.
- H+ + 4-Amino-2-methyl-5-diphosphomethylpyrimidine + 2-(2-Carboxy-4-methylthiazol-5-yl)ethyl phosphate -> PPi + CO2 + Thiamine phosphate in the cytosol. thiamine-phosphate diphosphorylase (EC 2.5.1.3), encoded by NP_418421.1.

indolmycin biosynthesis
- L-Glutamate5-semialdehyde -> H2O + H+ + 1-Pyrroline-5-carboxylate in the cytosol. L-glutamate 5-semialdehyde dehydratase (spontaneous), no gene assigned.

hydroxymethylpyrimidine salvage
- ATP + Toxopyrimidine -> H+ + ADP + 4-Amino-5-phosphomethyl-2-methylpyrimidine in the cytosol. ATP:4-amino-5-hydroxymethyl-2-methylpyrimidine 5-phosphotransferase (EC 2.7.1.49), encoded by NP_416606.1.
- H+ + ATP + 4-Amino-5-phosphomethyl-2-methylpyrimidine <-> ADP + 4-Amino-2-methyl-5-diphosphomethylpyrimidine in the cytosol. ATP:4-amino-2-methyl-5-phosphomethylpyrimidine phosphotransferase (EC 2.7.4.7), encoded by NP_416606.1.

chondroitin sulfate degradation I (bacterial)
- H2O + 4-Deoxy-beta-D-gluc-4-enuronosyl-(1,3)-N-acetyl-D-galactosamine 6-sulfate -> H+ + Sulfate + 4-Deoxy-beta-D-gluc-4-enuronosyl-(1,3)-N-acetyl-D-galactosamine in the cytosol. 4-Deoxy-beta-D-gluc-4-enuronosyl-(1,3)-N-acetyl-D-galactosamine-6-sulfate 6-sulfohydrolase (EC 3.1.6.10), encoded by YP_026259.1.

D-allose degradation
- ATP + D-Allose -> ADP + D-Allose 6-phosphate in the cytosol. ATP:D-allose 6-phosphotransferase (EC 2.7.1.55), encoded by NP_418508.1.

L-rhamnose degradation III
- L-Rhamnonate -> H2O + 2-Dehydro-3-deoxy-L-rhamnonate in the cytosol. L-Rhamnonate hydro-lyase (EC 4.2.1.90), encoded by NP_416750.2.

4-nitrotoluene degradation II
- H2O + NAD + 2-Aminomuconate semialdehyde <-> 3 H+ + NADH + o-Aminomuconate in the cytosol. 2-Aminomuconate semialdehyde:NAD+ 6-oxidoreductase (EC 1.2.1.32), encoded by NP_414846.1 or NP_415816.1 or NP_415903.4 or NP_415933.1 or NP_415961.1 or NP_417147.1 or NP_418045.4.
- H2O + NAD + 2-Hydroxy-5-methyl-cis,cis-muconic semialdehyde <-> 2 H+ + NADH + 2-Hydroxy-5-methyl-cis,cis-muconate in the cytosol. 2-hydroxy-5-methyl-cis,cis-muconic semialdehyde:NAD+ 6-oxidoreductase (EC 1.2.1.32), encoded by NP_414846.1 or NP_415816.1 or NP_415903.4 or NP_415933.1 or NP_415961.1 or NP_417147.1 or NP_418045.4.

2-amino-3-carboxymuconate semialdehyde degradation to 2-hydroxypentadienoate
- H2O + NAD + 2-Aminomuconate semialdehyde <-> 3 H+ + NADH + o-Aminomuconate in the cytosol. 2-Aminomuconate semialdehyde:NAD+ 6-oxidoreductase (EC 1.2.1.32), encoded by NP_414846.1 or NP_415816.1 or NP_415903.4 or NP_415933.1 or NP_415961.1 or NP_417147.1 or NP_418045.4.
- H2O + NAD + 2-Hydroxy-5-methyl-cis,cis-muconic semialdehyde <-> 2 H+ + NADH + 2-Hydroxy-5-methyl-cis,cis-muconate in the cytosol. 2-hydroxy-5-methyl-cis,cis-muconic semialdehyde:NAD+ 6-oxidoreductase (EC 1.2.1.32), encoded by NP_414846.1 or NP_415816.1 or NP_415903.4 or NP_415933.1 or NP_415961.1 or NP_417147.1 or NP_418045.4.

2-aminophenol degradation
- H2O + NAD + 2-Aminomuconate semialdehyde <-> 3 H+ + NADH + o-Aminomuconate in the cytosol. 2-Aminomuconate semialdehyde:NAD+ 6-oxidoreductase (EC 1.2.1.32), encoded by NP_414846.1 or NP_415816.1 or NP_415903.4 or NP_415933.1 or NP_415961.1 or NP_417147.1 or NP_418045.4.
- H2O + NAD + 2-Hydroxy-5-methyl-cis,cis-muconic semialdehyde <-> 2 H+ + NADH + 2-Hydroxy-5-methyl-cis,cis-muconate in the cytosol. 2-hydroxy-5-methyl-cis,cis-muconic semialdehyde:NAD+ 6-oxidoreductase (EC 1.2.1.32), encoded by NP_414846.1 or NP_415816.1 or NP_415903.4 or NP_415933.1 or NP_415961.1 or NP_417147.1 or NP_418045.4.

limonene degradation III (to perillate)
- NAD + Perillyl alcohol <-> H+ + NADH + Perillaldehyde in the cytosol. Perillyl-alcohol:NAD+ oxidoreductase (EC 1.1.1.144), encoded by NP_417345.1.

S-methyl-5-thio-alpha-D-ribose 1-phosphate degradation I
- methylthioribose-1-phosphate <-> methylthioribulose-1-phosphate in the cytosol. 5-Methylthio-5-deoxy-D-ribose-1-phosphate ketol-isomerase (EC 5.3.1.23), no gene assigned.
- 5-Deoxyribose-1-phosphate <-> 5-deoxy-D-ribulose-1-phosphate-c0 in the cytosol. S-methyl-5-thioribose-1-phosphate isomerase (EC 5.3.1.23), no gene assigned.

Kdo transfer to lipid IVA I
- CMP-KDO + Lipid IV(A) -> H+ + CMP + KDO-lipid IV(A) in the cytosol. CMP-3-deoxy-D-manno-oct-2-ulosonate:lipid IVA 3-deoxy-D-manno-oct-2-ulosonate transferase (EC 2.4.99.12), encoded by NP_418090.1.
- CMP-KDO + KDO-lipid IV(A) -> H+ + CMP + kdo2-lipid iva in the cytosol. CMP-3-deoxy-D-manno-oct-2-ulosonate:(KDO)-lipid IVA 3-deoxy-D-manno-oct-2-ulosonate transferase (EC 2.4.99.13), encoded by NP_418090.1.

Kdo transfer to lipid IVA (Brucella)
- CMP-KDO + Lipid IV(A) -> H+ + CMP + KDO-lipid IV(A) in the cytosol. CMP-3-deoxy-D-manno-oct-2-ulosonate:lipid IVA 3-deoxy-D-manno-oct-2-ulosonate transferase (EC 2.4.99.12), encoded by NP_418090.1.
- CMP-KDO + KDO-lipid IV(A) -> H+ + CMP + kdo2-lipid iva in the cytosol. CMP-3-deoxy-D-manno-oct-2-ulosonate:(KDO)-lipid IVA 3-deoxy-D-manno-oct-2-ulosonate transferase (EC 2.4.99.13), encoded by NP_418090.1.

Kdo transfer to lipid IVA (H. pylori)
- CMP-KDO + Lipid IV(A) -> H+ + CMP + KDO-lipid IV(A) in the cytosol. CMP-3-deoxy-D-manno-oct-2-ulosonate:lipid IVA 3-deoxy-D-manno-oct-2-ulosonate transferase (EC 2.4.99.12), encoded by NP_418090.1.
- CMP-KDO + KDO-lipid IV(A) -> H+ + CMP + kdo2-lipid iva in the cytosol. CMP-3-deoxy-D-manno-oct-2-ulosonate:(KDO)-lipid IVA 3-deoxy-D-manno-oct-2-ulosonate transferase (EC 2.4.99.13), encoded by NP_418090.1.

Kdo transfer to lipid IVA II
- CMP-KDO + Lipid IV(A) -> H+ + CMP + KDO-lipid IV(A) in the cytosol. CMP-3-deoxy-D-manno-oct-2-ulosonate:lipid IVA 3-deoxy-D-manno-oct-2-ulosonate transferase (EC 2.4.99.12), encoded by NP_418090.1.

Kdo transfer to lipid IVA (P. putida)
- CMP-KDO + Lipid IV(A) -> H+ + CMP + KDO-lipid IV(A) in the cytosol. CMP-3-deoxy-D-manno-oct-2-ulosonate:lipid IVA 3-deoxy-D-manno-oct-2-ulosonate transferase (EC 2.4.99.12), encoded by NP_418090.1.
- CMP-KDO + KDO-lipid IV(A) -> H+ + CMP + kdo2-lipid iva in the cytosol. CMP-3-deoxy-D-manno-oct-2-ulosonate:(KDO)-lipid IVA 3-deoxy-D-manno-oct-2-ulosonate transferase (EC 2.4.99.13), encoded by NP_418090.1.

Kdo transfer to lipid IVA (P. gingivalis)
- CMP-KDO + Lipid IV(A) -> H+ + CMP + KDO-lipid IV(A) in the cytosol. CMP-3-deoxy-D-manno-oct-2-ulosonate:lipid IVA 3-deoxy-D-manno-oct-2-ulosonate transferase (EC 2.4.99.12), encoded by NP_418090.1.
- CMP-KDO + KDO-lipid IV(A) -> H+ + CMP + kdo2-lipid iva in the cytosol. CMP-3-deoxy-D-manno-oct-2-ulosonate:(KDO)-lipid IVA 3-deoxy-D-manno-oct-2-ulosonate transferase (EC 2.4.99.13), encoded by NP_418090.1.

Kdo transfer to lipid IVA (Vibrio cholerae serogroup O1 El Tor)
- CMP-KDO + Lipid IV(A) -> H+ + CMP + KDO-lipid IV(A) in the cytosol. CMP-3-deoxy-D-manno-oct-2-ulosonate:lipid IVA 3-deoxy-D-manno-oct-2-ulosonate transferase (EC 2.4.99.12), encoded by NP_418090.1.

Kdo transfer to lipid IVA (generic)
- CMP-KDO + Lipid IV(A) -> H+ + CMP + KDO-lipid IV(A) in the cytosol. CMP-3-deoxy-D-manno-oct-2-ulosonate:lipid IVA 3-deoxy-D-manno-oct-2-ulosonate transferase (EC 2.4.99.12), encoded by NP_418090.1.
- CMP-KDO + KDO-lipid IV(A) -> H+ + CMP + kdo2-lipid iva in the cytosol. CMP-3-deoxy-D-manno-oct-2-ulosonate:(KDO)-lipid IVA 3-deoxy-D-manno-oct-2-ulosonate transferase (EC 2.4.99.13), encoded by NP_418090.1.

proline to cytochrome bo oxidase electron transfer
- 2 H+ + NADH + 4-Hydroxy-L-glutamate <-> H2O + NAD + L-4-Hydroxyglutamatesemialdehyde in the cytosol. L-erythro-4-Hydroxyglutamate:NAD+ oxidoreductase (EC 1.5.5.2), encoded by NP_414846.1 or NP_415534.1 or NP_415816.1 or NP_415933.1 or NP_415961.1 or NP_417147.1 or NP_418045.4.
- L-Proline + Ubiquinone-8 -> H+ + 1-Pyrroline-5-carboxylate + Ubiquinol-8 in the cytosol. proline oxidase (EC 1.5.5.2), encoded by NP_414920.1 or NP_415534.1.

(5R)-carbapenem carboxylate biosynthesis
- 2 H+ + NADH + 4-Hydroxy-L-glutamate <-> H2O + NAD + L-4-Hydroxyglutamatesemialdehyde in the cytosol. L-erythro-4-Hydroxyglutamate:NAD+ oxidoreductase (EC 1.5.5.2), encoded by NP_414846.1 or NP_415534.1 or NP_415816.1 or NP_415933.1 or NP_415961.1 or NP_417147.1 or NP_418045.4.
- L-Proline + Ubiquinone-8 -> H+ + 1-Pyrroline-5-carboxylate + Ubiquinol-8 in the cytosol. proline oxidase (EC 1.5.5.2), encoded by NP_414920.1 or NP_415534.1.

cyclohexanol degradation
- H2O + NADP + 6-Oxohexanoate <-> 2 H+ + NADPH + Adipate in the cytosol. 6-Oxohexanoate:NADP oxidoreductase (EC 1.2.1.4), encoded by NP_414846.1 or NP_415816.1 or NP_415903.4 or NP_415933.1 or NP_415961.1 or NP_416042.2 or NP_417147.1 or NP_418045.4.

nylon-6 oligomer degradation
- H2O + NADP + 6-Oxohexanoate <-> 2 H+ + NADPH + Adipate in the cytosol. 6-Oxohexanoate:NADP oxidoreductase (EC 1.2.1.4), encoded by NP_414846.1 or NP_415816.1 or NP_415903.4 or NP_415933.1 or NP_415961.1 or NP_416042.2 or NP_417147.1 or NP_418045.4.

adenosylcobinamide-GDP salvage from assorted adenosylcobamides
- GTP + Adenosyl cobinamide phosphate <-> PPi + Adenosylcobinamide-GDP in the cytosol. Adenosyl cobinamide phosphate guanyltransferase (EC 2.7.7.62), encoded by NP_416497.1.

diphenyl ethers degradation
- NAD + cis-2,3-Dihydro-2,3-dihydroxybiphenyl <-> H+ + NADH + 3-Phenylcatechol in the cytosol. cis-3-phenylcyclohexa-3,5-diene-1,2-diol:NAD+ oxidoreductase (EC 1.3.1.56), encoded by NP_417036.1.
- NAD + cis-2,3-Dihydro-2,3-dihydroxy-4'-chlorobiphenyl <-> H+ + NADH + 2,3-Dihydroxy-4'-chlorobiphenyl in the cytosol. cis-2,3-dihydro-2,3-dihydroxy-4'-chlorobiphenyl:NAD+ oxidoreductase (EC 1.3.1.56), encoded by NP_417036.1.

4-toluenesulfonate degradation I
- NAD + 4-Sulfobenzyl alcohol <-> H+ + NADH + 4-Sulfobenzaldehyde in the cytosol. 4-(hydroxymethyl)benzenesulfonate:NAD+ oxidoreductase (EC 1.1.1.257), encoded by NP_414846.1 or NP_415903.4 or NP_415933.1 or NP_415961.1 or NP_416042.2 or NP_417147.1.
- H2O + NAD + 4-Sulfobenzaldehyde <-> 2 H+ + NADH + 4-Sulfobenzoate in the cytosol. 4-formylbenzenesulfonate:NAD+ oxidoreductase (EC 1.2.1.62), encoded by NP_414846.1 or NP_415903.4 or NP_415933.1 or NP_415961.1 or NP_416042.2 or NP_417147.1.

fluoroacetate degradation
- H2O + Chloroacetic acid <-> H+ + Glycolate + Cl- in the cytosol. Chloroacetic acid halidohydrolase (EC 3.8.1.2), no gene assigned.

2-chloroacrylate degradation I
- H2O + Chloroacetic acid <-> H+ + Glycolate + Cl- in the cytosol. Chloroacetic acid halidohydrolase (EC 3.8.1.2), no gene assigned.
- H2O + (S)-2-Haloacid <-> 2 H+ + Halide + (R)-2-Hydroxyacid in the cytosol. (S)-2-haloacid halidohydrolase (EC 3.8.1.2), no gene assigned.

butachlor degradation
- H2O + Chloroacetic acid <-> H+ + Glycolate + Cl- in the cytosol. Chloroacetic acid halidohydrolase (EC 3.8.1.2), no gene assigned.

formaldehyde oxidation III (mycothiol-dependent)
- NAD + Formaldehyde + Mycothiol <-> H+ + NADH + S-Formylmycothiol in the cytosol. formaldehyde:NAD+ oxidoreductase (mycothiol-formylating) (EC 1.1.1.306, 1.2.1.66), encoded by NP_414859.1 or NP_418690.4.
- NAD + (1S,2R,3R,4S,5S,6R)-2,3,4,5,6-pentahydroxycyclohexyl 2-{[N-acetyl-S-(hydroxymethyl)-L-cysteinyl]amino}-2-deoxy-alpha-D-glucopyranoside <-> H+ + NADH + S-Formylmycothiol in the cytosol. S-(hydroxymethyl)mycothiol:NAD+ oxidoreductase (EC 1.1.1.306, 1.2.1.66), encoded by NP_414859.1 or NP_418690.4.

formaldehyde oxidation V (bacillithiol-dependent)
- NAD + Formaldehyde + Mycothiol <-> H+ + NADH + S-Formylmycothiol in the cytosol. formaldehyde:NAD+ oxidoreductase (mycothiol-formylating) (EC 1.1.1.306, 1.2.1.66), encoded by NP_414859.1 or NP_418690.4.
- NAD + (1S,2R,3R,4S,5S,6R)-2,3,4,5,6-pentahydroxycyclohexyl 2-{[N-acetyl-S-(hydroxymethyl)-L-cysteinyl]amino}-2-deoxy-alpha-D-glucopyranoside <-> H+ + NADH + S-Formylmycothiol in the cytosol. S-(hydroxymethyl)mycothiol:NAD+ oxidoreductase (EC 1.1.1.306, 1.2.1.66), encoded by NP_414859.1 or NP_418690.4.

taurine degradation IV
- O2 + 2-Oxoglutarate + Taurine -> CO2 + Succinate + Sulfite + Aminoacetaldehyde in the cytosol. Taurine, 2-oxoglutarate:O2 oxidoreductase (sulfite-forming) (EC 1.14.11.17), encoded by NP_414902.1.

4-aminobenzoate biosynthesis II
- ADC -> H+ + Pyruvate + ABEE in the cytosol. 4-amino-4-deoxychorismate pyruvate-lyase (EC 4.1.3.38), encoded by NP_415614.1.

toluene degradation to benzoyl-CoA (anaerobic)
- Fumarate + Toluol -> Benzylsuccinate in the cytosol. Benzylsuccinate fumarate-lyase (EC 4.1.99.11), encoded by NP_415344.1 or NP_418386.1.

L-sorbose degradation
- NAD + Sorbitol 6-phosphate <-> H+ + NADH + D-fructose-6-phosphate in the cytosol. D-sorbitol-6-phosphate:NAD 2-oxidoreductase (EC 1.1.1.140), encoded by NP_417185.1.
- NAD + D-mannitol-1-phosphate <-> H+ + NADH + 6-O-phosphonato-beta-D-fructofuranose in the cytosol. D-Mannitol-1-phosphate:NAD+ 5-oxidoreductase (EC 1.1.1.140), encoded by NP_417185.1 or NP_418057.1.

D-sorbitol degradation II
- NAD + Sorbitol 6-phosphate <-> H+ + NADH + D-fructose-6-phosphate in the cytosol. D-sorbitol-6-phosphate:NAD 2-oxidoreductase (EC 1.1.1.140), encoded by NP_417185.1.
- NAD + D-mannitol-1-phosphate <-> H+ + NADH + 6-O-phosphonato-beta-D-fructofuranose in the cytosol. D-Mannitol-1-phosphate:NAD+ 5-oxidoreductase (EC 1.1.1.140), encoded by NP_417185.1 or NP_418057.1.

plastoquinol-9 biosynthesis II
- 4-Hydroxybenzoate + all-trans-Hexaprenyl diphosphate -> PPi + H+ + 3-Hexaprenyl-4-hydroxybenzoate in the cytosol. rxn03894 (EC 2.5.1.39), encoded by NP_418464.1.
- 4-Hydroxybenzoate + Solanesyl diphosphate -> PPi + H+ + Nonaprenyl-4-hydroxybenzoate in the cytosol. solanesyl-diphosphate:4-hydroxybenzoate nonaprenyltransferase (EC 2.5.1.39), encoded by NP_418464.1.

GDP-D-glycero-alpha-D-manno-heptose biosynthesis
- Sedoheptulose7-phosphate <-> D-Glycero-D-manno-heptose7-phosphate in the cytosol. D-glycero-beta-D-manno-heptose-7-phosphate aldose-ketose-isomerase (EC 5.3.1.28), encoded by NP_414757.1 or NP_417618.1.

vanillin and vanillate degradation I
- H2O + NAD + Vanillin -> 2 H+ + NADH + Vanillate in the cytosol. vanillin:NAD oxidoreductase (EC 1.2.1.67), encoded by NP_414846.1 or NP_415816.1 or NP_415903.4 or NP_415933.1 or NP_415961.1 or NP_416042.2 or NP_417147.1 or NP_418045.4.
- H2O + NAD + Protocatechualdehyde <-> H+ + NADH + Protocatechuate in the cytosol. Vanillin: NAD oxidoreductase (34dhbald) (EC 1.2.1.67), encoded by NP_414846.1 or NP_415816.1 or NP_415903.4 or NP_415933.1 or NP_415961.1 or NP_416042.2 or NP_417147.1 or NP_418045.4.

vanillin and vanillate degradation II
- H2O + NAD + Vanillin -> 2 H+ + NADH + Vanillate in the cytosol. vanillin:NAD oxidoreductase (EC 1.2.1.67), encoded by NP_414846.1 or NP_415816.1 or NP_415903.4 or NP_415933.1 or NP_415961.1 or NP_416042.2 or NP_417147.1 or NP_418045.4.
- H2O + NAD + Protocatechualdehyde <-> H+ + NADH + Protocatechuate in the cytosol. Vanillin: NAD oxidoreductase (34dhbald) (EC 1.2.1.67), encoded by NP_414846.1 or NP_415816.1 or NP_415903.4 or NP_415933.1 or NP_415961.1 or NP_416042.2 or NP_417147.1 or NP_418045.4.